One subsystem of Lactobacillus nasuensis JCM 17158 (Tjmoutinho/Lactobacillus), a genome-scale metabolic model of Lacticaseibacillus nasuensis JCM 17158: 10 reactions and 11 genes.
The model file names no subsystems; reactions are grouped by the subsystem or pathway that their identifiers have in BiGG, VMH, KEGG or MetaCyc, so a group may be only a fragment of its pathway.

1. 5,10-methylenetetrahydrofolate:NADP+ oxidoreductase, EC 1.5.1.5
   NADP + 5-10-Methylenetetrahydrofolate ⇌ NADPH + 5-10-Methenyltetrahydrofolate  (cytosol)
   Genes: (1291734_._3_._peg_._2536 or 1291734_._3_._peg_._3345) and (1291734_._3_._peg_._2536 or 1291734_._3_._peg_._3345)

2. 5,10-Methenyltetrahydrofolate 5-hydrolase(decyclizing), EC 3.5.4.9
   H2O + 5-10-Methenyltetrahydrofolate ⇌ H+ + 10-Formyltetrahydrofolate  (cytosol)
   Genes: (1291734_._3_._peg_._450 or 1291734_._3_._peg_._451) or ((1291734_._3_._peg_._2536 or 1291734_._3_._peg_._3345) and (1291734_._3_._peg_._2536 or 1291734_._3_._peg_._3345))

3. Formate:tetrahydrofolate ligase (ADP-forming), EC 6.3.4.3
   ATP + Formate + Tetrahydrofolate ⇌ ADP + Phosphate + 10-Formyltetrahydrofolate  (cytosol)
   Genes: 1291734_._3_._peg_._450 or 1291734_._3_._peg_._451

4. rxn03005, EC 2.1.2.2
   2 H+ + Tetrahydrofolate + N-Formyl-GAR ⇌ H2O + 5-10-Methenyltetrahydrofolate + GAR  (cytosol)
   Genes: 1291734_._3_._peg_._715 or 1291734_._3_._peg_._716

5. S-Aminomethyldihydrolipoylprotein:(6S)-tetrahydrofolate aminomethyltransferase (ammonia-forming), EC 2.1.2.10
   H2O + 5-10-Methenyltetrahydrofolate ⇌ H+ + 5-Formyltetrahydrofolate  (cytosol)
   Genes: 1291734_._3_._peg_._715 or 1291734_._3_._peg_._716

6. 5-Formyltetrahydrofolate:L-glutamate N-formiminotransferase, EC 2.1.2.5
   L-Glutamate + 5-Formyltetrahydrofolate ⇌ H+ + Tetrahydrofolate + N-Formyl-L-glutamate  (cytosol)
   Genes: 1291734_._3_._peg_._3241 or 1291734_._3_._peg_._3242

7. 5,6,7,8-Tetrahydrofolate:NADP+ oxidoreductase, EC 1.5.1.3
   NADP + Tetrahydrofolate ⇌ NADPH + H+ + Dihydrofolate  (cytosol)
   Genes: 1291734_._3_._peg_._2981 or 1291734_._3_._peg_._495

8. Dihydrofolate:NADP+ oxidoreductase, EC 1.5.1.3
   NADP + Dihydrofolate ⇌ NADPH + H+ + Folate  (cytosol)
   Genes: 1291734_._3_._peg_._2981 or 1291734_._3_._peg_._495

9. 5-Formyltetrahydrofolate cyclo-ligase (ADP-forming), EC 6.3.3.2
   ATP + 5-Formyltetrahydrofolate → ADP + Phosphate + 5-10-Methenyltetrahydrofolate  (cytosol)
   Genes: 1291734_._3_._peg_._2559

10. 5-methyltetrahydrofolate:NAD+ oxidoreductase, EC 1.5.1.20
   NADH + H+ + 5-10-Methylenetetrahydrofolate → NAD + 5-Methyltetrahydrofolate  (cytosol)

Genes: 1291734_._3_._peg_._2536, 1291734_._3_._peg_._3345, 1291734_._3_._peg_._3241, 1291734_._3_._peg_._3242, 1291734_._3_._peg_._450, 1291734_._3_._peg_._451, 1291734_._3_._peg_._2559, 1291734_._3_._peg_._715, 1291734_._3_._peg_._716, 1291734_._3_._peg_._2981, 1291734_._3_._peg_._495

Subsystem: One carbon pool by folate